Cardiolipin Biosynthesis CL(10:0/12:0/i-22:0/24:0) (SMP0176951, PW178643)

Organism: Homo sapiens
Category: Metabolic

Description:
Cardiolipin (CL) is an important component of the inner mitochondrial membrane where it constitutes about 20% of the total lipid composition. It is essential for the optimal function of numerous enzymes that are involved in mitochondrial energy metabolism (Wikipedia). Cardiolipin biosynthesis occurs mainly in the mitochondria, but there also exists an alternative synthesis route for CDP-diacylglycerol that takes place in the endoplasmic reticulum. This second route may supplement this pathway. All membrane-localized enzymes are coloured dark green in the image. First, dihydroxyacetone phosphate (or glycerone phosphate) from glycolysis is used by the cytosolic enzyme glycerol-3-phosphate dehydrogenase [NAD(+)] to synthesize sn-glycerol 3-phosphate. Second, the mitochondrial outer membrane enzyme glycerol-3-phosphate acyltransferase esterifies an acyl-group to the sn-1 position of sn-glycerol 3-phosphate to form 1-acyl-sn-glycerol 3-phosphate (lysophosphatidic acid or LPA). Third, the enzyme 1-acyl-sn-glycerol-3-phosphate acyltransferase converts LPA into phosphatidic acid (PA or 1,2-diacyl-sn-glycerol 3-phosphate) by esterifying an acyl-group to the sn-2 position of the glycerol backbone. PA is then transferred to the inner mitochondrial membrane to continue cardiolipin synthesis. Fourth, magnesium-dependent phosphatidate cytidylyltransferase catalyzes the conversion of PA into CDP-diacylglycerol. Fifth, CDP-diacylglycerol--glycerol-3-phosphate 3-phosphatidyltransferase synthesizes phosphatidylglycerophosphate (PGP). Sixth, phosphatidylglycerophosphatase and protein-tyrosine phosphatase dephosphorylates PGP to form phosphatidylglycerol (PG). Last, cardiolipin synthase catalyzes the synthesis of cardiolipin by transferring a phosphatidyl group from a second CDP-diacylglycerol to PG. It requires a divalent metal cation cofactor.

References:
PMID 16678169, PMID 21173190, PMID 22409430, PMID 16460752, PMID 24549054, PMID 7772607, PMID 14702039, PMID 17974005